filtered-Reactions.tbl (DriesClose/Validation-PaRMMoSaHN): phenylpropanoid biosynthesis
Organism: an organism or community that the file does not name
15 reactions and 3 genes.

reaction | equation | compartment | EC | gene rule | PMID
4-Hydroxycinnamyl aldehyde:NADP+ oxidoreductase (CoA-hydroxycinnamoylating) | H+ + NADPH + 4-Coumaroyl-CoA <=> NADP + CoA + p-Coumaraldehyde | cytosol | 1.2.1.44 | KDHFCO_05200 | -
4-Coumaryl alcohol:NADP+ oxidoreductase | H+ + NADPH + p-Coumaraldehyde <=> NADP + p-Coumaryl alcohol | cytosol | 1.1.1.195 | KDHFCO_10325 | -
Caffeic aldehyde:NADP+ oxidoreductase (CoA-caffeoylating) | NADP + CoA + Caffeyl aldehyde <=> H+ + NADPH + Caffeoyl-CoA | cytosol | 1.2.1.44 | KDHFCO_05200 | -
S-Adenosyl-L-methionine:caffeoyl-CoA 3-O-methyltransferase | S-Adenosyl-L-methionine + Caffeoyl-CoA <=> H+ + S-Adenosyl-homocysteine + Feruloyl-CoA | cytosol | 2.1.1.104 | KDHFCO_09870 | -
S-adenosyl-L-methionine:caffeoyl-CoA 3-O-methyltransferase | S-Adenosyl-L-methionine + 5-Hydroxyferuloyl-CoA <=> 2 H+ + S-Adenosyl-homocysteine + Sinapoyl-CoA | cytosol | 2.1.1.104 | KDHFCO_09870 | -
sinapoyl aldehyde:NADP+ oxidoreductase (CoA-sinapoylating) | H+ + NADPH + Sinapoyl-CoA <=> NADP + CoA + Sinapaldehyde | cytosol | 1.2.1.44 | KDHFCO_05200 | -
Sinapyl alcohol:NADP+ oxidoreductase | H+ + NADPH + Sinapaldehyde <=> NADP + Sinapyl alcohol | cytosol | 1.1.1.195 | KDHFCO_10325 | -
Coniferyl aldehyde:NADP+ oxidoreductase (CoA-feruloylating) | NADP + CoA + Ferulaldehyde <=> H+ + NADPH + Feruloyl-CoA | cytosol | 1.2.1.44 | KDHFCO_05200 | -
Ferulate:CoA ligase (AMP-forming) | ATP + CoA + Ferulate => PPi + H+ + AMP + Feruloyl-CoA | cytosol | 6.2.1.34 | - | -
cinnamaldehyde:NADP+ oxidoreductase (CoA-cinnamoylating) | NADP + CoA + Cinnamaldehyde <=> H+ + NADPH + Cinnamoyl-CoA | cytosol | 1.2.1.44 | KDHFCO_05200 | -
coniferyl alcohol:NADP+ oxidoreductase | NADP + Coniferol <=> H+ + NADPH + Ferulaldehyde | cytosol | 1.1.1.195 | KDHFCO_10325 | -
cinnamyl-alcohol:NADP+ oxidoreductase | H+ + NADPH + Cinnamaldehyde <=> NADP + Styrylcarbinol | cytosol | 1.1.1.195 | KDHFCO_10325 | -
cinnamaldehyde:NADP+ oxidoreductase (CoA-cinnamoylating) | NADPH + 5-Hydroxyferuloyl-CoA <=> NADP + CoA + 5-Hydroxyconiferaldehyde | cytosol | 1.2.1.44 | KDHFCO_05200 | -
cinnamyl-alcohol:NADP+ oxidoreductase | H+ + NADPH + 5-Hydroxyconiferaldehyde <=> NADP + 5-Hydroxyconiferyl alcohol | cytosol | 1.1.1.195 | KDHFCO_10325 | -
cinnamyl-alcohol:NADP+ oxidoreductase | H+ + NADPH + Caffeyl aldehyde <=> NADP + Caffeyl alcohol | cytosol | 1.1.1.195 | KDHFCO_10325 | -